One subsystem of PJ (cumbof/muODE), a genome-scale metabolic model of an organism or community that the file does not name: 6 reactions and 6 genes.

1. (R)-3-Hydroxytetradecanoly-[acyl-carrier-protein]:UDP-N-acetyl-glucosamine 3-O-(3-hydroxytetradecanoyl)transferase, EC 2.3.1.129
   UDP-N-acetylglucosamine + HMA -> UDP-3-O-(beta-hydroxymyristoyl)-N-acetylglucosamine + ACP  (cytosol)
   Genes: CP102285_1_352

2. UDP-3-O-[(3R)-3-hydroxymyristoyl]-N-acetylglucosamine amidohydrolase, EC 3.5.1.108
   H2O + UDP-3-O-(beta-hydroxymyristoyl)-N-acetylglucosamine <-> Acetate + UDP-3-O-(beta-hydroxymyristoyl)-D-glucosamine  (cytosol)
   Genes: CP102285_1_353

3. (3R)-3-hydroxymyristoyl-[acyl-carrier protein]:UDP-3-O-[(3R)-3-hydroxymyristoyl]-alpha-D-glucosamine N-acetyltransferase, EC 2.3.1.191
   UDP-3-O-(beta-hydroxymyristoyl)-D-glucosamine + HMA -> H+ + UDP-2,3-bis(3-hydroxytetradecanoyl)glucosamine + ACP  (cytosol)
   Genes: CP102285_1_354

4. UDP-2,3-bis[(3R)-3-hydroxymyristoyl]-alpha-D-glucosamine 2,3-bis[(3R)-3-hydroxymyristoyl]-beta-D-glucosaminyl 1-phosphate phosphohydrolase, EC 3.6.1.54
   H2O + UDP-2,3-bis(3-hydroxytetradecanoyl)glucosamine -> 2 H+ + UMP + Lipid X  (cytosol)
   Genes: CP102285_1_2864

5. UDP-2,3-bis(3-hydroxytetradecanoyl)glucosamine:2,3-bis-(3-hydroxytetradecanoyl)-alpha-D-glucosaminyl-1-phosphate 2,3-bis(3-hydroxytetradecanoyl)-glucosaminyltransferase, EC 2.4.1.182
   UDP-2,3-bis(3-hydroxytetradecanoyl)glucosamine + Lipid X <-> UDP + Lipid A disaccharide  (cytosol)
   Genes: CP102285_1_2789

6. ATP:2,3,2',3'-tetrakis(3-hydroxytetradecanoyl)-D-glucosaminyl-beta-D-1,6-glucosaminyl-alpha-phosphate 4-O'-phosphotransferase, EC 2.7.1.130
   ATP + Lipid A disaccharide -> H+ + ADP + Lipid IV(A)  (cytosol)
   Genes: CP102285_1_2541

Genes: CP102285_1_2864, CP102285_1_353, CP102285_1_2789, CP102285_1_2541, CP102285_1_354, CP102285_1_352

Subsystem: lipid IVA biosynthesis (P. gingivalis)